Purine metabolism in Mycoplasmopsis agalactiae PG2
Subsystem of KBase model GCF_000063605.1, a genome-scale metabolic model of Mycoplasmopsis agalactiae PG2. It holds 33 reactions and 9 genes.
The model file names no subsystems; reactions are grouped by the subsystem or pathway that their identifiers have in BiGG, VMH, KEGG or MetaCyc, so a group may be only a fragment of its pathway.

- ATP + AMP + H+ <=> 2 ADP in the cytosol. ATP:AMP phosphotransferase (EC 2.7.4.3), encoded by MAG_RS02665.
- 5-Hydroxy-2-oxo-4-ureido-2,5-dihydro-1H-imidazole-5-carboxylate => CO2 + (R)-Allantoin in the cytosol. rxn04457, no gene assigned.
- H2O + AMP => Phosphate + Adenosine in the cytosol. Adenosine 5'-monophosphate phosphohydrolase (EC 3.1.3.5), encoded by MAG_RS03010.
- Phosphate + Adenosine <=> Adenine + Ribose 1-phosphate in the cytosol. Adenosine:phosphate alpha-D-ribosyltransferase (EC 2.4.2.1), encoded by deoD [MAG_RS02595] and MAG_RS02140.
- PRPP + Adenine => PPi + AMP + H+ in the cytosol. AMP:diphosphate phospho-D-ribosyltransferase (EC 2.4.2.7, 2.4.2.8), encoded by MAG_RS03540.
- Phosphate + Deoxyadenosine <=> Adenine + deoxyribose-1-phosphate in the cytosol. Deoxyadenosine:orthophosphate ribosyltransferase (EC 2.4.2.1), encoded by deoD [MAG_RS02595] and MAG_RS02140.
- Phosphate + Deoxyguanosine <=> Guanine + deoxyribose-1-phosphate in the cytosol. Deoxyguanosine:orthophosphate ribosyltransferase (EC 2.4.2.1, 2.4.2.4), encoded by deoD [MAG_RS02595] and MAG_RS02140.
- Phosphate + Guanosine <=> Guanine + Ribose 1-phosphate in the cytosol. guanosine:phosphate alpha-D-ribosyltransferase (EC 2.4.2.1, 2.4.2.15), encoded by deoD [MAG_RS02595] and MAG_RS02140.
- PRPP + Guanine => PPi + H+ + GMP in the cytosol. GMP:diphosphate 5-phospho-alpha-D-ribosyltransferase (EC 2.4.2.22, 2.4.2.7, 2.4.2.8), encoded by hpt [MAG_RS02005].
- H2O + GMP => Phosphate + Guanosine in the cytosol. Guanosine 5'-monophosphate phosphohydrolase (EC 3.1.3.5), encoded by MAG_RS03010.
- ATP + H+ + GMP <=> ADP + GDP in the cytosol. ATP:GMP phosphotransferase (EC 2.7.4.8), encoded by gmk [MAG_RS01055].
- Phosphate + Inosine <=> HYXN + Ribose 1-phosphate in the cytosol. inosine:phosphate alpha-D-ribosyltransferase (EC 2.4.2.1, 2.4.2.15), encoded by deoD [MAG_RS02595] and MAG_RS02140.
- PRPP + HYXN => PPi + H+ + IMP in the cytosol. IMP:diphosphate phospho-D-ribosyltransferase (EC 2.4.2.8), encoded by hpt [MAG_RS02005].
- H2O + IMP => Phosphate + Inosine in the cytosol. Inosine 5'-monophosphate phosphohydrolase (EC 3.1.3.5, 3.1.3.99), encoded by MAG_RS03010.
- NH3 + IMP => H2O + AMP + H+ in the cytosol. AMP aminohydrolase (EC 3.5.4.17, 3.5.4.6), no gene assigned.
- Phosphate + Deoxyinosine <=> HYXN + deoxyribose-1-phosphate in the cytosol. Deoxyinosine:orthophosphate ribosyltransferase (EC 2.4.2.1, 2.4.2.4), encoded by deoD [MAG_RS02595] and MAG_RS02140.
- Phosphate + Xanthosine <=> XAN + Ribose 1-phosphate in the cytosol. Xanthosine:orthophosphate ribosyltransferase (EC 2.4.2.-, 2.4.2.1), encoded by deoD [MAG_RS02595] and MAG_RS02140.
- PRPP + XAN => PPi + H+ + XMP in the cytosol. XMP:pyrophosphate phosphoribosyltransferase (EC 2.4.2.22, 2.4.2.8), encoded by hpt [MAG_RS02005].
- H2O + XMP => Phosphate + Xanthosine in the cytosol. Xanthosine 5'-phosphate phosphohydrolase (EC 3.1.3.5), encoded by MAG_RS03010.
- NADH + H+ + XAN => H2O + NAD + HYXN in the cytosol. hypoxanthine:NAD+ oxidoreductase (EC 1.17.1.4), no gene assigned.
- CO2 + 2 NH3 + Glyoxalate => H2O + 2 H+ + Ureidoglycolate in the cytosol. (S)-ureidoglycolate amidohydrolase (decarboxylating) (EC 3.5.1.116, 3.5.3.19), no gene assigned.
- ATP + NH3 + ribose-5-phosphate => ADP + Phosphate + H+ + 5-Phosphoribosylamine in the cytosol. Ribose-5-phosphate:ammonia ligase (ADP-forming) (EC 6.3.4.7), no gene assigned.
- ATP + Glycine + 5-Phosphoribosylamine => ADP + Phosphate + H+ + GAR in the cytosol. 5-Phospho-D-ribosylamine:glycine ligase (ADP-forming) (EC 6.3.4.13), no gene assigned.
- 10-Formyltetrahydrofolate + GAR => H+ + Tetrahydrofolate + N-Formyl-GAR in the cytosol. 10-Formyltetrahydrofolate:5'-phosphoribosylglycinamide formyltransferase (EC 2.1.2.2), no gene assigned.
- H2O + ATP + L-Glutamine + N-Formyl-GAR => ADP + Phosphate + L-Glutamate + H+ + 5'-Phosphoribosylformylglycinamidine in the cytosol. 5'-Phosphoribosylformylglycinamide:L-glutamine amido-ligase (ADP-forming) (EC 6.3.5.3), no gene assigned.
- ATP + 5'-Phosphoribosylformylglycinamidine => ADP + Phosphate + H+ + AIR in the cytosol. 2-(Formamido)-N1-(5-phosphoribosyl)acetamidine cyclo-ligase (ADP-forming) (EC 6.3.3.1), no gene assigned.
- NADH + H+ + Urate => H2O + NAD + XAN in the cytosol. xanthine:NAD+ oxidoreductase (EC 1.1.1.204, 1.17.1.4), no gene assigned.
- H2O + dGMP => Phosphate + Deoxyguanosine in the cytosol. 2'-Deoxyguanosine 5'-monophosphate phosphohydrolase (EC 3.1.3.5), encoded by MAG_RS03010.
- ATP + Deoxyguanosine <=> ADP + H+ + dGMP in the cytosol. ATP:deoxyguanosine 5'-phosphotransferase (EC 2.7.1.113), encoded by MAG_RS00100 and MAG_RS00105.
- ATP + H+ + dGMP <=> ADP + dGDP in the cytosol. ATP:(d)GMP phosphotransferase (EC 2.7.4.12, 2.7.4.8), encoded by gmk [MAG_RS01055].
- ATP + Deoxyadenosine <=> ADP + H+ + dAMP in the cytosol. ATP:deoxyadenosine 5'-phosphotransferase (EC 2.7.1.76), encoded by MAG_RS00100 and MAG_RS00105.
- ATP + H+ + dAMP <=> ADP + dADP in the cytosol. ATP:dAMP phosphotransferase (EC 2.7.4.11, 2.7.4.3), encoded by MAG_RS02665.
- H2O + dAMP => Phosphate + Deoxyadenosine in the cytosol. 2'-Deoxyadenosine 5'-monophosphate phosphohydrolase (EC 3.1.3.5), encoded by MAG_RS03010.